Path2Models BMID000000140495: Propanoate metabolism
Organism: Synechococcus sp. (strain ATCC 27144 / PCC 6301 / SAUG 1402/1)
5 reactions and 7 genes.
The model assigns no subsystems; reactions are grouped by the KEGG pathway of their KEGG reaction, so a group may be only a fragment of its pathway. Arrows are two-way because the pipeline did not curate directions.

1. Acetyl-CoA:carbon-dioxide ligase (ADP-forming) (MNXR358_i), EC 6.4.1.2
   H(+) + malonyl-CoA(5-) + ADP + phosphate <-> acetyl-CoA(4-) + ATP + bicarbonate  (intracellular)
   Genes: syc0052_d or syc0177_c or syc1546_d or syc2139_c
   KEGG R00742

2. (2S,3R)-3-Hydroxybutane-1,2,3-tricarboxylate hydro-lyase (MNXR3548_i), EC 4.2.1.99
   (2S,3R)-3-hydroxybutane-1,2,3-tricarboxylate <-> (Z)-but-2-ene-1,2,3-tricarboxylate + H2O  (intracellular)
   Genes: syc0637_d
   KEGG R04425

3. Propionyladenylate:CoA propionyltransferase (MNXR5630_i), EC 6.2.1.1, 6.2.1.17
   H(+) + AMP + propionyl-CoA(4-) <-> CoA + propanoyl-AMP(1-)  (intracellular)
   Genes: syc0203_c
   KEGG R00926

4. ATP:propanoate adenylyltransferase (MNXR5887_i), EC 2.8.3.1, 6.2.1.1, 6.2.1.17
   H(+) + ATP + propionate <-> diphosphate(3-) + propanoyl-AMP(1-)  (intracellular)
   Genes: syc0203_c
   KEGG R01354

5. ATP:propanoate phosphotransferase (MNXR4375_i), EC 2.7.2.1, 2.7.2.15
   ATP + propionate <-> propanoyl phosphate + ADP  (intracellular)
   Genes: syc2014_d
   KEGG R01353

Genes: syc0052_d, syc0177_c, syc1546_d, syc2139_c, syc0637_d, syc0203_c, syc2014_d